Bacterial secretion system - Dehalococcoides mccartyi CG1
KEGG pathway dmx03070
Organism: Dehalococcoides mccartyi CG1 (Prokaryotes > Bacteria > Chloroflexota > Dehalococcoides)
The steps and any description are KEGG's general ones. This genome's genes are matched to them by orthology.
Class: Environmental Information Processing > Membrane transport

Genes:
* X792_06325: secretion system protein E [K02454; EC 7.4.2.8]
* X792_01605: preprotein translocase subunit SecD [K03072]
* X792_01600: preprotein translocase subunit SecF [K03074]
* X792_04545: preprotein translocase subunit SecE [K03073]
* X792_07800: preprotein translocase subunit SecG [K03075]
* secY (X792_02390): preprotein translocase subunit SecY [K03076]
* X792_06480: preprotein translocase subunit YajC [K03210]
* X792_04780: membrane protein [K03217]
* X792_02090: preprotein translocase subunit SecA [K03070; EC 7.4.2.8]
* X792_08010: preprotein translocase subunit TatA [K03116]
* X792_08015: primosome subunit DnaD [K03116]
* X792_08020: preprotein translocase subunit TatA [K03116]
* X792_08005: preprotein translocase subunit TatC [K03118]
